Xenobiotic tolerance in an organism or community that the file does not name
Subsystem of SRR9206015.asm1 (Gibbons-Lab/2021_microbiome_course_data), a genome-scale metabolic model of an organism or community that the file does not name. It holds 11 reactions and 5 genes.
The model file names no subsystems; reactions are grouped by the subsystem or pathway that their identifiers have in BiGG, VMH, KEGG or MetaCyc, so a group may be only a fragment of its pathway.

reaction | equation | compartment | EC | gene rule | PMID
TNTR1: TNT nitroreductase 4 Hydroxylamino 2 6 dinitrotoluene | H+ + 2 NADPH + 2 4 6 Trinitrotoluene => 4 Hydroxylamino 2 6 dinitrotoluene + H2O + 2 NADP+ | cytosol | - | k141_3157_10 or k141_3540_6 or k141_3658_1 | -
TNTHAC1: 2 4 6 dinitrotoluene meisenheimer dihydrideTNT derived hydroxylamines condensation | 4 Hydroxylamino 2 6 dinitrotoluene + 2 4 6 trinitrotoluene Meisenheimer dihydride complex => N N bis 3 5 dinitrotolyl amine + H2O + Nitrite | cytosol | - | none (spontaneous) | -
DNTAep: N N bis 3 5 dinitrotolyl  amine extrusion pump | N N bis 3 5 dinitrotolyl amine [cytosol] + H+ [periplasm] => N N bis 3 5 dinitrotolyl amine [extracellular space] + H+ [cytosol] | several | - | k141_1522_12 and k141_4085_10 | -
TNTR1x: TNT nitroreductase 4 Hydroxylamino 2 6 dinitrotoluene | H+ + 2 NADH + 2 4 6 Trinitrotoluene => 4 Hydroxylamino 2 6 dinitrotoluene + H2O + 2 NAD+ | cytosol | - | k141_3658_1 | -
TNTR2: TNT nitroreductase 2 Hydroxylamino 4 6 dinitrotoluene | H+ + 2 NADPH + 2 4 6 Trinitrotoluene => 2 Hydroxylamino 4 6 dinitrotoluene + H2O + 2 NADP+ | cytosol | - | k141_3540_6 or k141_3658_1 | -
TNTHAC2: 2 4 6 dinitrotoluene meisenheimer dihydrideTNT derived hydroxylamines condensation | 2 Hydroxylamino 4 6 dinitrotoluene + 2 4 6 trinitrotoluene Meisenheimer dihydride complex => N 2 methyl 3 5 dinitrophenyl 4 methyl 3 5 dinitroaniline + H2O + Nitrite | cytosol | - | none (spontaneous) | -
MDNTHAep: N  2 methyl 3 5 dinitrophenyl  4 methyl 3 5 dinitroaniline extrusion pump | N 2 methyl 3 5 dinitrophenyl 4 methyl 3 5 dinitroaniline [cytosol] + H+ [periplasm] => N 2 methyl 3 5 dinitrophenyl 4 methyl 3 5 dinitroaniline [extracellular space] + H+ [cytosol] | several | - | k141_1522_12 and k141_4085_10 | -
TNTR2x: TNT nitroreductase 2 Hydroxylamino 4 6 dinitrotoluene | H+ + 2 NADH + 2 4 6 Trinitrotoluene => 2 Hydroxylamino 4 6 dinitrotoluene + H2O + 2 NAD+ | cytosol | - | k141_3658_1 | -
TNTR3: TNT nitroreductase Meisenheimer monohydride complex forming | H+ + NADPH + 2 2 4 6 Trinitrotoluene => NADP+ + 2 2 4 6 Trinitrotoluene Meisenheimer monohydride complex | cytosol | - | - | -
TNTR4: TNT nitroreductase Meisenheimer dihydride complex forming | H+ + NADPH + 2 2 4 6 Trinitrotoluene Meisenheimer monohydride complex => NADP+ + 2 2 4 6 trinitrotoluene Meisenheimer dihydride complex | cytosol | - | - | -
TNTep: 2 4 6 trinitrotoluene extrusion pump | H+ [periplasm] + 2 4 6 Trinitrotoluene [cytosol] => H+ [cytosol] + 2 4 6 Trinitrotoluene [extracellular space] | several | - | k141_1522_12 and k141_4085_10 | -

Genes: k141_1522_12, k141_4085_10, k141_3157_10, k141_3540_6, k141_3658_1